657316.3 (emmamglass/PATHGENN): genome-scale metabolic model of Megamonas hypermegale ART12/1
File 657316.3.sbml in the GitHub repository emmamglass/PATHGENN.

The model has 1051 reactions, 1122 metabolites and 952 genes. Metabolites by compartment: cytosol 1083, extracellular 39.
The model file names no subsystems; reactions are grouped by the subsystem or pathway that their identifiers have in BiGG, VMH, KEGG or MetaCyc, so a group may be only a fragment of its pathway.

Subsystems (reactions, genes):
- Reactions with no subsystem: 88, 104
- Purine metabolism: 71, 75
- Pyrimidine metabolism: 58, 51
- Exchange and demand reactions: 45, 0
- Porphyrin and chlorophyll metabolism: 39, 41
- Transport: 35, 0
- Fatty acid biosynthesis: 32, 15
- Glycolysis / Gluconeogenesis: 27, 48
- Cysteine and methionine metabolism: 26, 31
- Arginine and proline metabolism: 26, 29
- Galactose metabolism: 25, 38
- Glycine, serine and threonine metabolism: 22, 35
- Fructose and mannose metabolism: 22, 51
- Pentose phosphate pathway: 20, 41
- Amino sugar and nucleotide sugar metabolism: 20, 21
- Phenylalanine, tyrosine and tryptophan biosynthesis: 19, 29
- Nicotinate and nicotinamide metabolism: 18, 22
- Ubiquinone and other terpenoid-quinone biosynthesis: 18, 19
- Valine, leucine and isoleucine biosynthesis: 16, 8
- Alanine, aspartate and glutamate metabolism: 16, 29
- Starch and sucrose metabolism: 16, 29
- One carbon pool by folate: 15, 12
- Valine, leucine and isoleucine degradation: 15, 15
- Lysine biosynthesis: 14, 23
- Pantothenate and CoA biosynthesis: 14, 15
- Folate biosynthesis: 13, 17
- Lipopolysaccharide biosynthesis: 12, 22
- Pentose and glucuronate interconversions: 12, 16
- Terpenoid backbone biosynthesis: 11, 15
- Riboflavin metabolism: 10, 19
- Glycerolipid metabolism: 10, 20
- Histidine metabolism: 10, 14
- Glycerophospholipid metabolism: 10, 8
- Chlorocyclohexane and chlorobenzene degradation: 10, 3
- Citrate cycle (TCA cycle): 9, 17
- Phenylalanine metabolism: 9, 15
- Fatty acid elongation: 9, 3
- Biotin metabolism: 8, 13
- Methane metabolism: 8, 18
- Pyruvate metabolism: 8, 16
- Thiamine metabolism: 8, 8
- Glyoxylate and dicarboxylate metabolism: 7, 20
- Selenocompound metabolism: 7, 18
- Glucosinolate biosynthesis: 6, 1
- Vitamin B6 metabolism: 6, 8
- Propanoate metabolism: 6, 10
- Peptidoglycan biosynthesis: 6, 10
- Inositol phosphate metabolism: 6, 9
- Butanoate metabolism: 6, 3
- Drug metabolism - other enzymes: 6, 6
- Nitrogen metabolism: 5, 12
- beta-Alanine metabolism: 5, 6
- Aminobenzoate degradation: 5, 7
- Chloroalkane and chloroalkene degradation: 5, 3
- Toluene degradation: 5, 2
- Sphingolipid metabolism: 4, 11
- Phenylpropanoid biosynthesis: 4, 4
- Tryptophan metabolism: 4, 4
- Fatty Acid Degradation: 4, 4
- D-Glutamine and D-glutamate metabolism: 3, 3
- Streptomycin biosynthesis: 3, 9
- Fluorobenzoate degradation: 3, 2
- Glutathione metabolism: 3, 3
- Monoterpenoid biosynthesis: 3, 1
- D-Alanine metabolism: 3, 5
- Sulfur metabolism: 3, 3
- Drug metabolism - cytochrome P450: 3, 1
- molybdenum cofactor biosynthesis: 2, 10
- Carbon fixation in photosynthetic organisms: 2, 7
- Cyanoamino acid metabolism: 2, 2
- Aminoacyl-tRNA biosynthesis: 2, 5
- Benzoate degradation: 2, 3
- Limonene and pinene degradation: 2, 4
- Metabolism of xenobiotics by cytochrome P450: 2, 3
- Lipoic acid metabolism: 2, 1
- D-Arginine and D-ornithine metabolism: 2, 1
- Lysine degradation: 2, 3
- Ascorbate and aldarate metabolism: 2, 3
- Naphthalene degradation: 2, 1
- Tyrosine metabolism: 2, 3
- Steroid hormone biosynthesis: 1, 2
- Kdo transfer to lipid IVA III (Chlamydia): 1, 3
- Biosynthesis of ansamycins: 1, 4
- Phosphonate and phosphinate metabolism: 1, 1
- Biosynthesis of unsaturated fatty acids: 1, 3
- polymyxin resistance: 1, 1
- glycerol degradation V: 1, 9
- Steroid degradation: 1, 1
- citrate lyase activation: 1, 1
- S-methyl-5'-thioadenosine degradation III: 1, 1
- Glycosphingolipid biosynthesis - ganglio series: 1, 2
- lactose degradation II: 1, 3
- trehalose degradation I (low osmolarity): 1, 3
- pyruvate fermentation to acetate and lactate I: 1, 2
- superpathway of cytosolic glycolysis (plants), pyruvate dehydrogenase and TCA cycle: 1, 2
- cyanate degradation: 1, 3
- Caprolactam degradation: 1, 3
- Butirosin and neomycin biosynthesis: 1, 1
- Taurine and hypotaurine metabolism: 1, 1
- unsaturated, even numbered fatty acid beta-oxidation: 1, 1
- enterobacterial common antigen biosynthesis: 1, 1
- Retinol metabolism: 1, 1
- C5-Branched dibasic acid metabolism: 1, 2
- superpathway of seleno-compound metabolism: 1, 1
- superpathway of (Kdo)2-lipid A biosynthesis: 1, 1
- fatty acid beta-oxidation II (peroxisome): 1, 1
- Styrene degradation: 1, 1
- Biosynthesis of type II polyketide products: 1, 1
- thiosulfate oxidation II (via tetrathionate): 1, 0
- iron reduction and absorption: 1, 0

Biomass reaction Biomass Reaction: 0.4 Protein biosynthesis + 0.15 RNA transcription + 0.05 DNA replication + 0.05 Lipid + 0.2 Cofactor Pool + 20 H2O + 20 ATP => Biomass + 20 ADP + 20 Phosphate